Histidine metabolism in an organism or community that the file does not name
Subsystem of S. cerevisiae genome-scale model (desmondlun/MOST), a genome-scale metabolic model of an organism or community that the file does not name. It holds 9 reactions.

- 5-phospho-alpha-D-ribose 1-diphosphate + ATP => 1-(5-phospho-D-ribosyl)-ATP + diphosphate in the cytosol. ATP phosphoribosyltransferase (EC 2.4.2.17), no gene assigned.
- 1-(5-phospho-D-ribosyl)-ATP => phosphoribosyl-AMP + diphosphate in the cytosol. Phosphoribosyl-ATP pyrophosphohydrolase (EC 3.6.1.31), no gene assigned.
- phosphoribosyl-AMP => 1-(5-phospho-D-ribosyl)-5-[(5-phospho-D-ribosylamino)methylideneamino]imidazole-4-carboxamide in the cytosol. Phosphoribosyl-AMP cyclohydrolase (EC 3.5.4.19), no gene assigned.
- 1-(5-phospho-D-ribosyl)-5-[(5-phospho-D-ribosylamino)methylideneamino]imidazole-4-carboxamide => 5-[(5-phospho-1-deoxy-D-ribulos-1-ylamino)methylideneamino]-1-(5-phospho-D-ribosyl)imidazole-4-carboxamide in the cytosol. 1-(5-phosphoribosyl)-5-[(5-phosphoribosylamino)methylideneamino] imidazole-4-carboxamide isomerase (EC 5.3.1.16), no gene assigned.
- L-glutamine + 5-[(5-phospho-1-deoxy-D-ribulos-1-ylamino)methylideneamino]-1-(5-phospho-D-ribosyl)imidazole-4-carboxamide => 5-amino-1-(5-phospho-D-ribosyl)imidazole-4-carboxamide + D-erythro-1-(imidazol-4-yl)glycerol 3-phosphate + L-glutamate in the cytosol. Imidazole glycerol phosphate synthase hisHF (EC 2.4.2.-), no gene assigned.
- D-erythro-1-(imidazol-4-yl)glycerol 3-phosphate => 3-(imidazol-4-yl)-2-oxopropyl phosphate in the cytosol. Imidazoleglycerol-phosphate dehydratase (EC 4.2.1.19), no gene assigned.
- 3-(imidazol-4-yl)-2-oxopropyl phosphate + L-glutamate => 2-oxoglutarate + L-histidinol phosphate in the cytosol. Histidinol-phosphate aminotransferase (EC 2.6.1.9), no gene assigned.
- L-histidinol phosphate => L-histidinol + phosphate in the cytosol. Histidinol-phosphatase (EC 3.1.3.15), no gene assigned.
- L-histidinol + 2 NAD(+) => L-histidine + 2 NADH in the cytosol. Histidinol dehydrogenase (EC 1.1.1.23), no gene assigned.